Cardiolipin Biosynthesis CL(16:1(9Z)/20:0/20:0/20:0) (SMP0098987, PW100010)

Organism: Drosophila melanogaster
Category: Metabolic

Reactions:
1. NADH + Dihydroxyacetone phosphate + Hydrogen Ion => NAD + Glycerol 3-phosphate; catalysed by Glycerol-3-phosphate dehydrogenase [NAD(+)], cytoplasmic (Gpdh)
2. Palmitoleyl-CoA + Glycerol 3-phosphate => Coenzyme A + LPA(16:1(9Z)/0:0); catalysed by BcDNA.GH07066 (mino)
3. Eicosanoyl-CoA + LPA(16:1(9Z)/0:0) => Coenzyme A + PA(16:1(9Z)/20:0); catalysed by 1-acyl-sn-glycerol-3-phosphate acyltransferase (Agpat1)
4. Transport: PA(16:1(9Z)/20:0) [Mitochondrial Outer Membrane] => PA(16:1(9Z)/20:0) [Mitochondrial Inner Membrane]
5. Cytidine triphosphate + PA(16:1(9Z)/20:0) => CDP-DG(16:1(9Z)/20:0) + Pyrophosphate; catalysed by Phosphatidate cytidylyltransferase (CdsA-RA); EC 2.7.7.41
6. CDP-DG(16:1(9Z)/20:0) + Glycerol 3-phosphate => Cytidine monophosphate + PGP(16:1(9Z)/20:0); catalysed by CDP-diacylglycerol--glycerol-3-phosphate 3-phosphatidyltransferase (PL D); EC 2.7.8.5
7. Water + PGP(16:1(9Z)/20:0) => Phosphate + PG(16:1(9Z)/20:0); catalysed by Phosphatidylglycerophosphatase and protein-tyrosine phosphatase 1 (PTPMT1)
8. CDP-DG(20:0/20:0) + PG(16:1(9Z)/20:0) => Cytidine monophosphate + CL(16:1(9Z)/20:0/20:0/20:0); catalysed by Probable cardiolipin synthase (CMP-forming) (CLS)

Linked pathways:
Glycolysis via Dihydroxyacetone phosphate

Proteins:
Phosphatidate cytidylyltransferase (CdsA-RA, B6IDT4); BcDNA.GH07066 (mino, Q9Y137); 1-acyl-sn-glycerol-3-phosphate acyltransferase (Agpat1, Q9VYJ4); Glycerol-3-phosphate dehydrogenase [NAD(+)], cytoplasmic (Gpdh, Q9VML0); CDP-diacylglycerol--glycerol-3-phosphate 3-phosphatidyltransferase (PL D, Q9VE36); Phosphatidylglycerophosphatase and protein-tyrosine phosphatase 1 (PTPMT1, Q9VCI6); Probable cardiolipin synthase (CMP-forming) (CLS, Q9VBN4)

Metabolites:
CDP-DG(16:1(9Z)/20:0); CDP-DG(20:0/20:0); CL(16:1(9Z)/20:0/20:0/20:0); Coenzyme A; Cytidine monophosphate; Cytidine triphosphate; Dihydroxyacetone phosphate; Eicosanoyl-CoA; Glycerol 3-phosphate; Hydrogen Ion; LPA(16:1(9Z)/0:0); NAD; NADH; PA(16:1(9Z)/20:0); PG(16:1(9Z)/20:0); PGP(16:1(9Z)/20:0); Palmitoleyl-CoA; Phosphate; Pyrophosphate; Water

Summary:
Cardiolipin (CL) is an important component of the inner mitochondrial membrane where it constitutes about 20% of the total lipid composition. It is essential for the optimal function of numerous enzymes that are involved in mitochondrial energy metabolism (Wikipedia). Cardiolipin biosynthesis occurs mainly in the mitochondria, but there also exists an alternative synthesis route for CDP-diacylglycerol that takes place in the endoplasmic reticulum. This second route may supplement this pathway. All membrane-localized enzymes are coloured dark green in the image. First, dihydroxyacetone phosphate (or glycerone phosphate) from glycolysis is used by the cytosolic enzyme glycerol-3-phosphate dehydrogenase [NAD(+)] to synthesize sn-glycerol 3-phosphate. Second, the mitochondrial outer membrane enzyme glycerol-3-phosphate acyltransferase esterifies an acyl-group to the sn-1 position of sn-glycerol 3-phosphate to form 1-acyl-sn-glycerol 3-phosphate (lysophosphatidic acid or LPA). Third, the enzyme 1-acyl-sn-glycerol-3-phosphate acyltransferase converts LPA into phosphatidic acid (PA or 1,2-diacyl-sn-glycerol 3-phosphate) by esterifying an acyl-group to the sn-2 position of the glycerol backbone. PA is then transferred to the inner mitochondrial membrane to continue cardiolipin synthesis. Fourth, magnesium-dependent phosphatidate cytidylyltransferase catalyzes the conversion of PA into CDP-diacylglycerol. Fifth, CDP-diacylglycerol--glycerol-3-phosphate 3-phosphatidyltransferase synthesizes phosphatidylglycerophosphate (PGP). Sixth, phosphatidylglycerophosphatase and protein-tyrosine phosphatase dephosphorylates PGP to form phosphatidylglycerol (PG). Last, cardiolipin synthase catalyzes the synthesis of cardiolipin by transferring a phosphatidyl group from a second CDP-diacylglycerol to PG. It requires a divalent metal cation cofactor.